Methionine and cysteine metabolism in Streptococcus agalactiae LMG 14838
Subsystem of AGORA2 Streptococcus agalactiae LMG 14838, a genome-scale metabolic model of Streptococcus agalactiae LMG 14838, version 2.01. It holds 23 reactions and 28 genes.

reaction | equation | compartment | EC | gene rule | PMID
CYSTL: cystathionine b-lyase | L-cystathionine + H2O => L-homocysteine + Ammonium + Pyruvate | cytosol | 4.4.1.8 | WP_000568321.1 or SAG0137_RS17635 | -
AHC: Adenosylhomocysteinase | S-Adenosyl-L-homocysteine + H2O <=> Adenosine + L-homocysteine | cytosol | 3.3.1.1 | WP_000158743.1 or SAG0137_RS15575 or WP_000128167.1 | -
AHSERL3: O-Acetyl-L-homoserine acetate-lyase | O-Acetyl-L-homoserine + Reduced thioredoxin + thiosulfate(2-) <=> Acetate + H+ + L-homocysteine + Sulfite + Oxidized thioredoxin | cytosol | 2.5.1.49 | - | -
CYSS3r: cysteine synthase (Thiosulfate) | O-Acetyl-L-serine + Reduced thioredoxin + thiosulfate(2-) <=> Acetate + L-cysteine + H+ + Sulfite + Oxidized thioredoxin | cytosol | 2.5.1.47 | SAG0137_RS20965 | -
CYSDS: Cysteine Desulfhydrase | L-cysteine + H2O => Hydrogen sulfide + Ammonium + Pyruvate | cytosol | 4.4.1.1 | SAG0137_RS17635 or WP_000568321.1 | -
CYSS: cysteine synthase | O-Acetyl-L-serine + Hydrogen sulfide => Acetate + L-cysteine + H+ | cytosol | 2.5.1.47 | SAG0137_RS20965 | -
SLBSL: 3-sulfolactate bisulfite-lyase | 3-Sulfolactate <=> H+ + Pyruvate + Sulfite | cytosol | - | gloA or SAG0137_RS16385 | -
HMR_6515: 3-Mercaptopyruvate:Cyanide Sulfurtransferase | 3-mercaptopyruvate + Sulfite => Pyruvate + thiosulfate(2-) | cytosol | 2.8.1.2 | SAG0137_RS13075 or WP_000009965.1 | -
METSOXR1r: L-methionine-S-oxide reductase, reversible | L-Methionine Sulfoxide + Reduced thioredoxin <=> H2O + L-methionine + Oxidized thioredoxin | cytosol | 1.8.4.13, 1.8.4.14 | SAG0137_RS16245 | -
METAT: Methionine Adenosyltransferase | ATP + H2O + L-methionine => S-Adenosyl-L-methionine + phosphate + Diphosphate | cytosol | 2.5.1.6 | SAG0137_RS20305 or SAG0137_RS19640 | -
5MTHCYST: Methyltransferase | 5 Methyltetrahydropteroyltri L glutamate + S-Adenosyl-L-homocysteine + H+ <=> S-Adenosyl-L-methionine + Tetrahydropteroyltri L glutamate | cytosol | 2.1.1.- | SAG0137_RS14995 or WP_000241563.1 | -
AMTH3A3CPT: S-adenosyl-L-methionine:S-adenosyl-L-methionine 3-amino-3-carboxypropyltransferase | 3 S-Adenosyl-L-methionine <=> 3 5-Methylthioadenosine + 4 H+ + Nicotianamine | cytosol | - | SAG0137_RS20965 | -
HCYSMT: homocysteine S-methyltransferase | S-Adenosyl-L-methionine + L-homocysteine => S-Adenosyl-L-homocysteine + H+ + L-methionine | cytosol | 2.1.1.10 | SAG0137_RS17230 or WP_000532329.1 | -
AHCYSNS_r: S-adenosylhomocysteine nucleosidase reversible | S-Adenosyl-L-homocysteine + H2O <=> Adenine + S-Ribosyl-L-homocysteine | cytosol | 3.2.2.9 | SAG0137_RS16135 and SAG0137_RS16135 | -
RHCCE: S-ribosylhomocysteine cleavage enzyme | S-Ribosyl-L-homocysteine => 4,5-dihydroxy-2,3-pentanedione + L-homocysteine | cytosol | 4.4.1.21 | SAG0137_RS20825 or WP_000159885.1 | -
HCYSMT2: Homocysteine Methyltransferase | L-homocysteine + S-Methyl-L-methionine => H+ + 2 L-methionine | cytosol | 2.1.1.10 | WP_000532329.1 or SAG0137_RS17230 | -
METSr: 5-MethyltetrahydrofolateL-homocysteine S-methyltransferase | 5-Methyltetrahydrofolate + L-homocysteine <=> H+ + L-methionine + 5,6,7,8-Tetrahydrofolate | cytosol | 2.1.1.13 | - | -
MTHPTGHM: 5 methyltetrahydropteroyltriglutamate homocysteine S methyltransferase | 5 Methyltetrahydropteroyltri L glutamate + L-homocysteine => L-methionine + Tetrahydropteroyltri L glutamate | cytosol | 2.1.1.14 | WP_000241563.1 or SAG0137_RS14995 | -
HSERTA: homoserine O-trans-acetylase | Acetyl-CoA + L-homoserine <=> O-Acetyl-L-homoserine + CoA | cytosol | 2.3.1.31 | - | -
MCLOR: 3-Mercaptolactate:NAD+ Oxidoreductase | 3-Mercaptolactate + NAD+ <=> H+ + 3-mercaptopyruvate + NADH | cytosol | 1.1.1.27 | WP_000197049.1 or QOR44_RS04470 or SAG0137_RS19160 or SAG0137_RS23165 | -
MCPST: 3-Mercaptopyruvate Sulfurtransferase | hydrogen cyanide + 3-mercaptopyruvate => H+ + Pyruvate + thiocyanate | cytosol | 2.8.1.2 | WP_000009965.1 or SAG0137_RS13075 | -
SERATi: Serine acetyltransferase (EC 2.3.1.30) | Acetyl-CoA + L-serine => O-Acetyl-L-serine + CoA | cytosol | 2.3.1.30 | cysE or SAG0137_RS21250 | -
r0060: L-Serine Ammonia-Lyase Ec:4.3.1.17 | L-serine => Ammonium + Pyruvate | cytosol | 4.3.1.17 | SAG0137_RS22335 and SAG0137_RS22340 | -